One subsystem of bin17.fa_assembly.RAST.mdl (vicru93/Community-scale-metabolic-modelling-in-AD), a genome-scale metabolic model of an organism or community that the file does not name: 7 reactions and 6 genes.
The model file names no subsystems; reactions are grouped by the subsystem or pathway that their identifiers have in BiGG, VMH, KEGG or MetaCyc, so a group may be only a fragment of its pathway.

reaction | equation | compartment | EC | gene rule | PMID
L-Tyrosine:2-oxoglutarate aminotransferase | 2-Oxoglutarate + L-Tyrosine ⇌ L-Glutamate + p-hydroxyphenylpyruvate | cytosol | 2.6.1.1, 2.6.1.5, 2.6.1.9, 2.6.1.57 | (bin17.fa_assembly.RAST.CDS.1994 and bin17.fa_assembly.RAST.CDS.2036 and bin17.fa_assembly.RAST.CDS.1325 and bin17.fa_assembly.RAST.CDS.1113 and bin17.fa_assembly.RAST.CDS.1113_mRNA and bin17.fa_assembly.RAST.CDS.1994_mRNA) or (bin17.fa_assembly.RAST.CDS.2036 and bin17.fa_assembly.RAST.CDS.1325) | -
all-trans-octaprenyl-diphosphate:4-hydroxybenzoate 3-octaprenyltransferase | 4-Hydroxybenzoate + Farnesylfarnesylgeraniol → 3-Octaprenyl-4-hydroxybenzoate + PPi + H+ | cytosol | 2.5.1.39, 2.5.1.- | - | -
3-octaprenyl-4-hydroxybenzoate carboxy-lyase | H+ + 3-Octaprenyl-4-hydroxybenzoate → CO2 + 2-Octaprenylphenol | cytosol | 4.1.1.- | - | -
Chorismate hydroxymutase | Chorismate → Isochorismate | cytosol | 5.4.4.2, 5.4.99.6 | - | -
(1R,6R)-6-hydroxy-2-succinylcyclohexa-2,4-diene-1-carboxylate hydrolyase (2-succinylbenzoate-forming) | SHCHC → H2O + Succinylbenzoate | cytosol | 4.2.1.113 | - | -
O-Succinylbenzoate:CoA ligase (AMP-forming) | Succinylbenzoate + ATP + CoA → PPi + AMP + H+ + Succinylbenzoyl-CoA | cytosol | 6.2.1.26 | - | -
S-adenosyl-L-methionine:3-(all-trans-octaprenyl)benzene-1,2-diol 2-O-methyltransferase | S-Adenosyl-L-methionine + 2-Octaprenyl-6-hydroxyphenol → S-Adenosyl-homocysteine + H+ + 2-Octaprenyl-6-methoxyphenol | cytosol | 2.1.1.222 | - | -

Genes: bin17.fa_assembly.RAST.CDS.1994, bin17.fa_assembly.RAST.CDS.2036, bin17.fa_assembly.RAST.CDS.1325, bin17.fa_assembly.RAST.CDS.1113, bin17.fa_assembly.RAST.CDS.1113_mRNA, bin17.fa_assembly.RAST.CDS.1994_mRNA

Subsystem: Ubiquinone and other terpenoid-quinone biosynthesis